2702.468 (emmamglass/bacterialvaginosis_interactions): Peptidoglycan biosynthesis
Organism: Gardnerella vaginalis
8 reactions and 6 genes.
The model file names no subsystems; reactions are grouped by the subsystem or pathway that their identifiers have in BiGG, VMH, KEGG or MetaCyc, so a group may be only a fragment of its pathway.
Identifiers like slu:KE3_1649 are KEGG genes, often of other species, which seem to stand in for this genome's matching genes.

1. Undecaprenyl-diphosphate phosphohydrolase, EC 3.6.1.27
   Bactoprenyl diphosphate + H2O -> Undecaprenylphosphate + Phosphate + 2 H+  (cytosol)
   Genes: slu:KE3_1649

2. Udpmurac(Oyl-L-Ala-D-Gamma-Glu-L-Lys-D-Ala-D-Ala):Undecaprenyl-Phosphate Phospho-N-Acetylmuramoyl-Pentapeptide-Transferase, EC 2.7.8.13
   UDPMurAc(oyl-L-Ala-D-gamma-Glu-L-Lys-D-Ala-D-Ala) + Undecaprenylphosphate <-> MurAc(oyl-L-Ala-D-gamma-Glu-L-Lys-D-Ala-D-Ala)-diphospho- undecaprenol + UMP  (cytosol)
   Genes: gva:HMPREF0424_1104

3. Udp-N-Acetylmuramoyl-L-Alanyl-Gamma-D-Glutamyl-Meso-2,6-Diaminopimeloyl-D-Alanyl-D-Alanine:Undecaprenyl-Phosphate Phospho-N-Acetylmuramoyl-Pentapeptide-Transferase, EC 2.7.8.13
   Undecaprenylphosphate + UDP-N-acetylmuramoyl-L-alanyl-D-glutamyl-6-carboxy-L-lysyl-D-alanyl- D-alanine <-> UMP + Undecaprenyl-diphospho-N-acetylmuramoyl-L-alanyl-D-glutamyl-meso-2-6-diaminopimeloyl-D-alanyl-D-alanine  (cytosol)
   Genes: gva:HMPREF0424_1104

4. Udp-N-Acetyl-D-Glucosamine:Undecaprenyl-Diphospho-N-Acetylmuramoyl-L-Alanyl-Gamma-D-Glutamyl-Meso-2,6-Diaminopimeloyl-D-Alanyl-D-Alanine 4-Beta-N-Acetylglucosaminlytransferase, EC 2.4.1.227
   Undecaprenyl-diphospho-N-acetylmuramoyl-L-alanyl-D-glutamyl-meso-2-6-diaminopimeloyl-D-alanyl-D-alanine + UDP-N-acetylglucosamine <-> Undecaprenyl-diphospho-N-acetylmuramoyl--N-acetylglucosamine-L-ala-D-glu-meso-2-6-diaminopimeloyl-D-ala-D-ala + UDP  (cytosol)
   Genes: gva:HMPREF0424_1101 or lxy:O159_16300

5. Udp-N-Acetyl-D-Glucosamine:N-Acetyl-Alpha-D-Muramyl(Oyl-L-Ala-Gamma-D-Glu-L-Lys-D-Ala-D-Ala)-Diphosphoundecaprenol 4-Beta-N-Acetylglucosaminlytransferase, EC 2.4.1.227
   MurAc(oyl-L-Ala-D-gamma-Glu-L-Lys-D-Ala-D-Ala)-diphospho- undecaprenol + UDP-N-acetylglucosamine <-> Undecaprenyl-diphospho-N-acetylmuramoyl-(N-acetylglucosamine)-L-alanyl-gamma-D-glutamyl-L-lysyl-D-alanyl-D-alanine + UDP  (cytosol)
   Genes: gva:HMPREF0424_1101 or lxy:O159_16300

6. Udp-N-Acetylmuramoyl-L-Alanyl-D-Glutamyl-L-Lysine:Alanyl-D-Alanine Ligase (Adp-Forming), EC 6.3.2.10
   UDP-N-acetylmuramoyl-L-alanyl-D-glutamyl-L-lysine + ATP + Ala-Ala <-> UDP-N-acetylmuramoyl-L-alanyl-D-glutamyl-L-lysyl-D-alanyl-D-alanine + ADP + Phosphate + H+  (cytosol)
   Genes: gva:HMPREF0424_1105 or thu:AC731_011185

7. UDP-N-acetylmuramoyl-L-alanyl-D-glutamate:L-lysine ligase, EC 6.3.2.7
   ATP + L-Lysine + UDP-N-acetylmuramoyl-L-alanyl-D-glutamate -> UDP-N-acetylmuramoyl-L-alanyl-gamma-D-glutamyl-L-lysine + ADP + Phosphate + H+  (cytosol)

8. UDP-N-acetylmuramoyl-L-alanyl-D-glutamyl-L-lysine:alanyl-D-alanine, EC 6.3.2.10
   ATP + Ala-Ala + UDP-N-acetylmuramoyl-L-alanyl-gamma-D-glutamyl-L-lysine -> UDPMurAc(oyl-L-Ala-D-gamma-Glu-L-Lys-D-Ala-D-Ala) + ADP + Phosphate + H+  (cytosol)